Selenocompound metabolism in Arabidopsis thaliana
Subsystem of Model Exported from COBRA Toolbox (emilpaulitz/PCM), a genome-scale metabolic model of Arabidopsis thaliana. It holds 15 reactions and 11 genes.

- Selenate [cytosol] <-> Selenate [chloroplast]. Diffusion of selenate (analogously to SO4), no gene assigned.
- Adenosine 5-triphosphate + H+, proton + Selenate -> Diphosphate, Pyrophosphate + Adenylyl selenate in the chloroplast. ATP:selenate adenylyltransferase (EC 2.7.7.4), encoded by APS2 [At1g19920] or APS1 [At3g22890] or APS3 [At4g14680] or APS4 [At5g43780]. Imported from aragem model, gpr from Uniprot
- 3 NADPH + 5 H+, proton + Selenite -> 3 H2O, water + 3 NADP+ + Hydrogen selenide in the chloroplast. hydrogen selenide:NADP+ oxidoreductase (EC 1.8.1.9), encoded by NTRC [At2g41680].
- 3 H2O, water + 6 Oxidized ferredoxin + Hydrogen selenide <-> 8 H+, proton + 6 Reduced ferredoxin + Selenite in the chloroplast. Hydrogen-sulfide:ferredoxin oxidoreductase (EC 1.8.7.1), encoded by SIR [At5g04590].
- NADH + H+, proton + L-Selenocysteine <-> NAD+ + L-Alanine + Hydrogen selenide in the chloroplast. L-selenocysteine selenide-lyase (L-alanine-forming) (EC 4.4.1.16), encoded by CPNIFS [At1g08490].
- O-Acetyl-L-serine + Hydrogen selenide -> Acetate + H+, proton + L-Selenocysteine in the chloroplast. O3-Acetyl-L-serine acetate-lyase (adding hydrogen sulfide) (EC 2.5.1.47), encoded by OASB [At2g43750] or CS26 [At3g03630].
- S-Adenosylmethionine + L-Selenocysteine <-> Adenosylhomocysteine + H+, proton + Se-Methyl-L-selenocysteine in the chloroplast. S-adenosyl-L-methionine:thiol S-methyltransferase (EC 2.1.1.9), no gene assigned.
- S-Adenosylmethionine + Methaneselenol <-> Adenosylhomocysteine + H+, proton + Dimethyl selenide in the chloroplast. S-adenosyl-L-methionine:methaneselenol Se-methyltransferase (EC 2.1.1.-), no gene assigned.
- H2O, water + Se-Methyl-L-selenocysteine -> Ammonia + Pyruvate + Methaneselenol in the chloroplast. Se-methyl-L-selenocysteine methaneselenol-lyase (deaminating; pyruvate-forming) (EC 4.4.1.1, 4.4.1.13), encoded by CBL [At3g57050].
- O-Phosphohomoserine + L-Selenocysteine -> Orthophosphate + L-Selenocystathionine in the chloroplast. plant cystathionine gamma-synthase (EC 2.5.1.48), encoded by MTO1 [At3g01120].
- H2O, water + L-Selenocystathionine -> Ammonia + Pyruvate + Selenohomocysteine in the chloroplast. selenocystathionine L-homocysteine-lyase (deaminating) (EC 4.4.1.13), encoded by CBL [At3g57050].
- Selenohomocysteine [chloroplast] -> Selenohomocysteine [cytosol]. Transport of Selenohomocysteine, no gene assigned.
Boundary reactions, cytosol, both ways: Selenate.
Boundary reactions, cytosol, leaves the system: Selenohomocysteine.
Boundary reactions, chloroplast, leaves the system: Dimethyl selenide.

Genes: NTRC, SIR, OASB, CS26, CPNIFS, APS2, APS1, APS3, APS4, CBL, MTO1